NAD metabolism in Staphylococcus epidermidis NIHLM087
Subsystem of AGORA2 Staphylococcus epidermidis NIHLM087, a genome-scale metabolic model of Staphylococcus epidermidis NIHLM087, version 2.01. It holds 12 reactions and 11 genes.

- ATP + NAD+ -> ADP + H+ + NADP+ in the cytosol. NAD Kinase (EC 2.7.1.23), encoded by HMPREF9993_RS00680.
- dTTP + NAD+ -> dTDP + H+ + NADP+ in the cytosol. NAD kinase (dTTP) (EC 2.7.1.23), encoded by HMPREF9993_RS00680.
- ATP + H+ + NMN -> NAD+ + Diphosphate in the cytosol. nicotinamide-nucleotide adenylyltransferase (EC 2.7.7.1, 2.7.7.18), encoded by HMPREF9993_RS04690.
- ADP + H+ + NMN -> ATP + N-Ribosylnicotinamide in the cytosol. NMN phosphatase (EC 3.1.3.2), encoded by HMPREF9993_RS02910.
- phosphate + N-Ribosylnicotinamide <-> H+ + Nicotinamide + alpha-D-Ribose 1-phosphate in the cytosol. Purine-Nucleoside Phosphorylase (EC 2.4.2.-, 2.4.2.1), encoded by HMPREF9993_RS10725 or deoD [WP_001829961.1].
- H2O + Nicotinamide -> Nicotinate + Ammonium in the cytosol. nicotinamidase (EC 3.5.1.19), encoded by HMPREF9993_RS09835.
- H+ + Nicotinate + 5-Phospho-alpha-D-ribose 1-diphosphate -> Nicotinate D-ribonucleotide + Diphosphate in the cytosol. NAPRTase (EC 2.4.2.11), encoded by EQW00_RS04735 [WP_001830368.1] or HMPREF9993_RS09855.
- ATP + H+ + Nicotinate D-ribonucleotide -> Deamino-NAD+ + Diphosphate in the cytosol. Nicotinate-Nucleotide Adenylyltransferase (EC 2.7.7.1, 2.7.7.18), encoded by 979201.3.940_4.peg.
- ATP + Deamino-NAD+ + Ammonium -> AMP + H+ + NAD+ + Diphosphate in the cytosol. NAD synthase (nh3) (EC 6.3.1.5, 6.3.5.1), encoded by 979201.3.1959.peg.
- ATP + Deamino-NAD+ + L-glutamine + H2O -> AMP + L-glutamate + H+ + NAD+ + Diphosphate in the cytosol. NAD Synthase (Glutamine-Hydrolysing) (EC 6.3.5.1), encoded by purS [WP_001831728.1].
- 5,6-Dimethylbenzimidazole + Nicotinate D-ribonucleotide -> N1-(5-Phospho-alpha-D-ribosyl)-5,6-dimethylbenzimidazole + H+ + Nicotinate in the cytosol. Nicotinate-nucleotide dimethylbenzimidazole phosphoribosyltransferase (EC 2.4.2.21), no gene assigned.
- H+ + Nicotinate + alpha-D-Ribose 1-phosphate <-> Nicotinate D-ribonucleoside + phosphate in the cytosol. nucleotide phosphatase (EC 2.4.2.1), encoded by HMPREF9993_RS10725 or deoD [WP_001829961.1].